Pathway: Nicotinate and nicotinamide metabolism - Bacillus sp. SDLI1
KEGG pathway bacs00760
Organism: Bacillus sp. SDLI1 (Prokaryotes > Bacteria > Bacilli > Bacillus)
Genes are placed on KEGG's reference pathway by orthology. The organism may not use every step.
Class: Metabolism > Metabolism of cofactors and vitamins

NAD biosynthesis, aspartate => quinolinate => NAD (module M00115, complete in this genome):
Step 1: L-Aspartate => Iminoaspartate. L-Aspartate + Oxygen <=> Iminoaspartate + Hydrogen peroxide (R00481, EC 1.4.3.16). Catalysed by L-aspartate oxidase: AUL54_17355.
Step 2: Iminoaspartate => Quinolinate. Quinolinate + 2 H2O + Orthophosphate <=> Iminoaspartate + Glycerone phosphate (R04292, EC 2.5.1.72). Catalysed by quinolinate synthase: AUL54_17365.
Step 3: Quinolinate => Nicotinate D-ribonucleotide. Nicotinate D-ribonucleotide + Diphosphate + CO2 <=> Quinolinate + 5-Phospho-alpha-D-ribose 1-diphosphate (R03348, EC 2.4.2.19). Catalysed by nicotinate-nucleotide pyrophosphorylase (carboxylating): AUL54_17360.
Step 4: Nicotinate D-ribonucleotide <=> Deamino-NAD+. ATP + Nicotinate D-ribonucleotide <=> Diphosphate + Deamino-NAD+ (R03005, EC 2.7.7.18). Catalysed by nicotinate-nucleotide adenylyltransferase: AUL54_17890.
Step 5: Deamino-NAD+ => NAD+. ATP + Deamino-NAD+ + Ammonia <=> AMP + Diphosphate + NAD+ (R00189, EC 6.3.1.5). Catalysed by NAD+ synthase: AUL54_09125.

Further reactions:
Succinate semialdehyde => Succinate. Succinate semialdehyde + NAD+ + H2O <=> Succinate + NADH + H+ (R00713, EC 1.2.1.16). Catalysed by succinate-semialdehyde dehydrogenase / glutarate-semialdehyde dehydrogenase: gabD (AUL54_08770).
Succinate semialdehyde => Succinate. Succinate semialdehyde + NADP+ + H2O <=> Succinate + NADPH + H+ (R00714, EC 1.2.1.16, 1.2.1.79). Catalysed by succinate-semialdehyde dehydrogenase / glutarate-semialdehyde dehydrogenase: gabD.
Nicotinate D-ribonucleotide <=> Nicotinate. Nicotinate D-ribonucleotide + Diphosphate + ADP + Orthophosphate <=> Nicotinate + 5-Phospho-alpha-D-ribose 1-diphosphate + ATP + H2O + H+ (R01724, EC 6.3.4.21). Catalysed by nicotinate phosphoribosyltransferase: AUL54_15295.
Nicotinate D-ribonucleotide => Nicotinate D-ribonucleoside. Nicotinate D-ribonucleotide + H2O <=> Nicotinate D-ribonucleoside + Orthophosphate (R03346, EC 3.1.3.5). Catalysed by 5'-nucleotidase: AUL54_05885, AUL54_14980; 2',3'-cyclic-nucleotide 2'-phosphodiesterase / 3'-nucleotidase / 5'-nucleotidase: cpdB (AUL54_06860).
Nicotinate D-ribonucleoside <=> Nicotinate. Nicotinate D-ribonucleoside + Orthophosphate <=> Nicotinate + alpha-D-Ribose 1-phosphate + H+ (R02295, EC 2.4.2.1). Catalysed by purine-nucleoside phosphorylase: AUL54_19030; purine-nucleoside phosphorylase: AUL54_00675.
Nicotinamide D-ribonucleotide <=> NAD+. ATP + Nicotinamide D-ribonucleotide <=> Diphosphate + NAD+ (R00137, EC 2.7.7.18). Catalysed by nicotinate-nucleotide adenylyltransferase: AUL54_17890.
NAD+ => NADP+. ATP + NAD+ <=> ADP + NADP+ (R00104, EC 2.7.1.23). Catalysed by NAD+ kinase: ppnK (AUL54_16545), ppnK (AUL54_04820).
NAD+ => Nicotinamide. NAD+ + Histone N6-acetyl-L-lysine + H2O <=> Nicotinamide + Histone-L-lysine + O-Acetyl-ADP-ribose + H+ (R10633, EC 2.3.1.286). Catalysed by NAD-dependent protein deacetylase/lipoamidase: AUL54_05665.
NAD+ => Nicotinamide. NAD+ + Protein N6-acetyl-L-lysine + H2O <=> Nicotinamide + Protein lysine + O-Acetyl-ADP-ribose + H+ (R10634, EC 2.3.1.286). Catalysed by NAD-dependent protein deacetylase/lipoamidase: AUL54_05665.
Nicotinamide D-ribonucleotide <=> Nicotinamide. Nicotinamide D-ribonucleotide + Diphosphate <=> Nicotinamide + 5-Phospho-alpha-D-ribose 1-diphosphate (R01271, EC 2.4.2.12). Catalysed by nicotinamide phosphoribosyltransferase: AUL54_00025.
Nicotinamide D-ribonucleotide => Nicotinamide-beta-riboside. Nicotinamide D-ribonucleotide + H2O <=> Nicotinamide-beta-riboside + Orthophosphate (R02323, EC 3.1.3.5). Catalysed by 5'-nucleotidase: AUL54_05885, AUL54_14980; 2',3'-cyclic-nucleotide 2'-phosphodiesterase / 3'-nucleotidase / 5'-nucleotidase: cpdB.
Nicotinamide-beta-riboside <=> Nicotinamide. Nicotinamide-beta-riboside + Orthophosphate <=> Nicotinamide + alpha-D-Ribose 1-phosphate (R02294, EC 2.4.2.1). Catalysed by purine-nucleoside phosphorylase: AUL54_19030; purine-nucleoside phosphorylase: AUL54_00675.

Modules complete in this genome:
NAD biosynthesis, aspartate => quinolinate => NAD (M00115)
